Cardiolipin Biosynthesis CL(8:0/11:0/a-17:0/22:0) (SMP0228566)

Organism: Homo sapiens
Category: Metabolite Pathway / Metabolic

Description
Cardiolipin (CL) is an important component of the inner mitochondrial membrane where it constitutes about 20% of the total lipid composition. It is essential for the optimal function of numerous enzymes that are involved in mitochondrial energy metabolism (Wikipedia). Cardiolipin biosynthesis occurs mainly in the mitochondria, but there also exists an alternative synthesis route for CDP-diacylglycerol that takes place in the endoplasmic reticulum. This second route may supplement this pathway. All membrane-localized enzymes are coloured dark green in the image. First, dihydroxyacetone phosphate (or glycerone phosphate) from glycolysis is used by the cytosolic enzyme glycerol-3-phosphate dehydrogenase [NAD(+)] to synthesize sn-glycerol 3-phosphate. Second, the mitochondrial outer membrane enzyme glycerol-3-phosphate acyltransferase esterifies an acyl-group to the sn-1 position of sn-glycerol 3-phosphate to form 1-acyl-sn-glycerol 3-phosphate (lysophosphatidic acid or LPA). Third, the enzyme 1-acyl-sn-glycerol-3-phosphate acyltransferase converts LPA into phosphatidic acid (PA or 1,2-diacyl-sn-glycerol 3-phosphate) by esterifying an acyl-group to the sn-2 position of the glycerol backbone. PA is then transferred to the inner mitochondrial membrane to continue cardiolipin synthesis. Fourth, magnesium-dependent phosphatidate cytidylyltransferase catalyzes the conversion of PA into CDP-diacylglycerol. Fifth, CDP-diacylglycerol--glycerol-3-phosphate 3-phosphatidyltransferase synthesizes phosphatidylglycerophosphate (PGP). Sixth, phosphatidylglycerophosphatase and protein-tyrosine phosphatase dephosphorylates PGP to form phosphatidylglycerol (PG). Last, cardiolipin synthase catalyzes the synthesis of cardiolipin by transferring a phosphatidyl group from a second CDP-diacylglycerol to PG. It requires a divalent metal cation cofactor.

Reactions among these elements
1. Dihydroxyacetone phosphate + NADH => Glycerol 3-phosphate + NAD; enzyme: Glycerol-3-phosphate dehydrogenase [NAD(+)], cytoplasmic (GPD1)
2. Octanoyl-CoA + Glycerol 3-phosphate => Coenzyme A + LysoPA(8:0/0:0); enzyme: Glycerol-3-phosphate acyltransferase (GPAM)

Proteins
Glycerol-3-phosphate dehydrogenase [NAD(+)], cytoplasmic (GPD1, P21695); 1-Acyl-sn-glycerol-3-phosphate acyltransferase epsilon (AGPAT5, Q9NUQ2); Phosphatidate cytidylyltransferase 2 (CDS2, O95674); CDP-diacylglycerol--glycerol-3-phosphate 3-phosphatidyltransferase, mitochondrial (PGS1, Q32NB8); Phosphatidylglycerophosphatase and protein-tyrosine phosphatase 1 (PTPMT1, Q8WUK0); Cardiolipin synthase (CRLS1, Q9UJA2); Glycerol-3-phosphate acyltransferase

Genes in the diagram
GPAM

Metabolites
Coenzyme A; Cytidine monophosphate; Cytidine triphosphate; Dihydroxyacetone phosphate; Glycerol 3-phosphate; Hydrogen Ion; LysoPA(8:0/0:0); NAD; NADH; Octanoyl-CoA; PG(16:0/16:0); Phosphate; Pyrophosphate; Undecanoyl-CoA; Water

References
PMID 16678169, PMID 21173190, PMID 22409430, PMID 16460752, PMID 24549054, PMID 7772607, PMID 14702039, PMID 17974005